211880.31 (emmamglass/PATHGENN): Exchange and demand reactions
Organism: Leptospira interrogans serovar Canicola
47 reactions.

Boundary reactions, extracellular, both ways: Adenosine; Citrulline; Pyridoxol; L-Valine; Cl-; L-Histidine; L-Methionine; Phosphate; Fe2+; Co2+; Oxaloacetate; L-Proline; L-Tryptophan; Thiamin; Mn2+; Riboflavin; Na+; Cytidine; Citrate; L-Tyrosine; L-Leucine; Nicotinamide; Folate; L-Phenylalanine; Cytosine; PAN; BIOT; K+; Ca2+; Mg; H+; H2O; D-mannose-6-phosphate; L-Alanine; L-Arginine; L-Asparagine; L-Aspartate; L-Cysteine; L-Glutamine; L-Glutamate; Glycine; L-Isoleucine; L-Lysine; L-Serine; L-Threonine; D-Glucose.
Boundary reactions, cytosol, leaves the system: Biomass.